AGORA2 Escherichia coli O104 H4 str 11 3677: Lysine metabolism
Organism: Escherichia coli O104 H4 str 11 3677
21 reactions and 24 genes.

- N2-Acetyl-L-aminoadipyl-delta-phosphate + NADPH → N2-Acetyl-L-aminoadipate semialdehyde + NADP+ + phosphate in the cytosol. Lysine biosynthesis AAA pathway 2/AcetylCoA to Lysine, encoded by EUFG_RS04760 or WP_000799956.1 or WP_001289162.1.
- H2O + Lysopine + NADP+ ⇌ H+ + L-lysine + NADPH + Pyruvate in the cytosol. N2-(D-1-carboxylethyl)-L-lysine:NADP+ oxidoreductase (L-lysine-forming), encoded by WP_001295331.1 or EUFG_RS21805.
- L-lysine ⇌ (3S)-3,6-Diaminohexanoate in the cytosol. Lysine 2,3-aminomutase (EC 5.4.3.2), encoded by EUFG_RS24985.
- H+ + L-lysine → 1,5-Diaminopentane + CO2 in the cytosol. lysine decarboxylase (EC 4.1.1.18), encoded by (WP_000978647.1 or WP_001295380.1) or EUFG_RS00850 or EUFG_RS22835.
- 1,5-Diaminopentane + 2-Oxoglutarate → L-glutamate + H2O + H+ + Piperideine in the cytosol. Cadaverine aminotranferase, no gene assigned.
- 5-Aminopentanoate + 2-Oxoglutarate ⇌ L-glutamate + 5-Oxopentanoate in the cytosol. 5-aminopentanoate:2-oxoglutarate aminotransferase (EC 2.6.1.48), no gene assigned.
- 2-Oxoglutarate + N-Succinyl-LL-2,6-diaminoheptanedioate ⇌ L-glutamate + N-Succinyl-2-L-amino-6-oxoheptanedioate in the cytosol. succinyldiaminopimelate transaminase (EC 2.6.1.17), encoded by 1048334.3.4260_8.peg.
- H2O + NAD+ + 5-Oxopentanoate ⇌ Glutarate + 2 H+ + NADH in the cytosol. glutarate-semialdehyde:NAD+ oxidoreductase (EC 1.2.1.20), no gene assigned.
- ATP + CoA + Glutarate → ADP + glutaryl-CoA(5-) + phosphate in the cytosol. glutaryl-CoA synthetase (EC 6.2.1.6), no gene assigned.
- 2 H2O + NAD+ + Piperideine → 5-Aminopentanoate + H+ + NADH in the cytosol. Piperideine dehydrogenase (EC 1.5.1), no gene assigned.
- L-lysine ⇌ D-lysine in the cytosol. Lysine racemase, encoded by EUFG_RS02275 or EUFG_RS10495.
- D-lysine ⇌ 2,5-Diaminohexanoate in the cytosol. D-2,6-Diaminohexanoic acid 5,6-aminomutase, encoded by WP_000045290.1.
- L-Aspartate 4-semialdehyde + Pyruvate ⇌ 4-hydroxy-tetrahydrodipicolinate + H2O + H+ in the cytosol. 4-hydroxy-tetrahydrodipicolinate synthase, encoded by 1048334.3.3286.peg.
- 4-hydroxy-tetrahydrodipicolinate + H+ + NADH ⇌ H2O + NAD+ + 2,3,4,5-Tetrahydrodipicolinate in the cytosol. 4-hydroxy-tetrahydrodipicolinate reductase, encoded by 1048334.3.355.peg.
- H2O + Succinyl-CoA + 2,3,4,5-Tetrahydrodipicolinate → CoA + N-Succinyl-2-L-amino-6-oxoheptanedioate in the cytosol. tetrahydrodipicolinate succinylase (EC 2.3.1.117), encoded by 1048334.3.495.peg.
- H2O + N6-Acetyl-LL-2,6-diaminoheptanedioate ⇌ LL-2,6-Diaminoheptanedioate + Acetate in the cytosol. N-acetyl-L,L-diaminopimelate deacetylase (EC 3.5.1.47), encoded by 1048334.3.4824_17.peg.
- LL-2,6-Diaminoheptanedioate ⇌ meso-2,6-Diaminoheptanedioate in the cytosol. diaminopimelate epimerase (EC 5.1.1.7), encoded by EUFG_RS02450 or WP_001160654.1.
- meso-2,6-Diaminoheptanedioate + H+ → CO2 + L-lysine in the cytosol. diaminopimelate decarboxylase (EC 4.1.1.20), encoded by 1048334.3.2951_21.peg or 1048334.3.4840_22.peg.
- S-Adenosyl-L-methionine + Peptidyl-L-lysine → Protein N6-Methyl-L-Lysine + S-Adenosyl-L-homocysteine in the cytosol. HMR 6975 (EC 2.1.1.43), encoded by EUFG_RS11005.
- Protein N6-Methyl-L-Lysine + S-Adenosyl-L-methionine → Protein N6,N6-dimethyl-L-lysine + S-Adenosyl-L-homocysteine in the cytosol. S-Adenosyl-L-Methionine:Cytochrome-C-L-Lysine N6-Methyltransferase (EC 2.1.1.43), encoded by EUFG_RS11005.
- H2O + N-Succinyl-LL-2,6-diaminoheptanedioate → LL-2,6-Diaminoheptanedioate + Succinate in the cytosol. succinyl-diaminopimelate desuccinylase (EC 3.5.1.18), encoded by 1048334.3.3277.peg.